iIT341_20260219_9430 (ranaabarghout/kinGEMs): Glycine and Serine Metabolism
Organism: Helicobacter pylori 26695
5 reactions and 6 genes.
The model file names no subsystems; reactions are grouped by the subsystem or pathway that their identifiers have in BiGG, VMH, KEGG or MetaCyc, so a group may be only a fragment of its pathway.

reaction | equation | compartment | EC | gene rule | PMID
Phosphoglycerate dehydrogenase | 3-Phospho-D-glycerate + NAD+ => 3-Phosphohydroxypyruvate + H+ + NADH | cytosol | 1.1.1.95 | HP0096 and HP0397 | -
Phosphoserine transaminase | 3-Phosphohydroxypyruvate + L-Glutamate => 2-Oxoglutarate + O-Phospho-L-serine | cytosol | 2.6.1.52 | HP0736 | -
Phosphoserine phosphatase (L-serine) | H2O + O-Phospho-L-serine => Phosphate + L-Serine | cytosol | 3.1.3.3 | HP0652 | -
Glycine hydroxymethyltransferase, reversible | L-Serine + 5,6,7,8-Tetrahydrofolate => Glycine + H2O + 5,10-Methylenetetrahydrofolate | cytosol | 2.1.2.1 | glyA | -
L-serine deaminase | L-Serine => Ammonium + Pyruvate | cytosol | 4.3.1.15, 4.3.1.19, 4.3.1.17 | HP0132 | -

Genes: glyA, HP0096, HP0397, HP0736, HP0652, HP0132